A KEGG organism pathway
Organism: Zymoseptoria tritici (Eukaryotes > Fungi > Ascomycetes > Dothideomycetes) (part 9 of 11)
Genes are placed on KEGG's reference pathway by orthology. The organism may not use every step.

## Further reactions
* Indole-3-acetaldehyde <=> Indole-3-acetate. Indole-3-acetaldehyde + NAD+ + H2O <=> Indole-3-acetate + NADH + H+ (R02678, EC 1.2.1.3). Catalysed by aldehyde dehydrogenase (NAD+): ALD1, MYCGRDRAFT_109704, ALD2, MYCGRDRAFT_41337, ALD3.
* (Indol-3-yl)acetamide <=> Indole-3-acetate. (Indol-3-yl)acetamide + H2O <=> Indole-3-acetate + Ammonia (R03096, EC 3.5.1.4). Catalysed by amidase: MYCGRDRAFT_100958, MYCGRDRAFT_32867, MYCGRDRAFT_41422, MYCGRDRAFT_45386, MYCGRDRAFT_51638, MYCGRDRAFT_68240, MYCGRDRAFT_70271, MYCGRDRAFT_71143, MYCGRDRAFT_73819, MYCGRDRAFT_74561, MYCGRDRAFT_84797, MYCGRDRAFT_97358.
* 3-Indoleacetonitrile <=> Indole-3-acetate. 3-Indoleacetonitrile + 2 H2O <=> Indole-3-acetate + Ammonia (R03093, EC 3.5.5.1). Catalysed by nitrilase: MYCGRDRAFT_43922, MYCGRDRAFT_69881.
* L-Formylkynurenine <=> Formylanthranilate. L-Formylkynurenine + H2O <=> Formylanthranilate + L-Alanine (R03936, EC 3.7.1.3). Catalysed by kynureninase: Kyn1, Kyn2.
* Formylanthranilate <=> Anthranilate. Formylanthranilate + H2O <=> Formate + Anthranilate (R00988, EC 3.5.1.9). Catalysed by kynurenine formamidase: MYCGRDRAFT_66919.
* Anthranilate <=> L-Kynurenine. L-Kynurenine + H2O <=> Anthranilate + L-Alanine (R00987, EC 3.7.1.3). Catalysed by kynureninase: Kyn1, Kyn2.
* L-Kynurenine <=> 4-(2-Aminophenyl)-2,4-dioxobutanoate. L-Kynurenine + 2-Oxoglutarate <=> 4-(2-Aminophenyl)-2,4-dioxobutanoate + L-Glutamate (R01956, EC 2.6.1.7). Catalysed by kynurenine aminotransferase: MYCGRDRAFT_109456.
* 3-Hydroxyanthranilate <=> Cinnavalininate. 2 3-Hydroxyanthranilate + 4 Oxygen <=> Cinnavalininate + 2 Superoxide + 2 Hydrogen peroxide + 2 H+ (R02670, EC 1.11.1.21, 1.11.1.6). Catalysed by catalase: MYCGRDRAFT_42149, MYCGRDRAFT_85387, MYCGRDRAFT_98331; catalase-peroxidase: MYCGRDRAFT_105409, MYCGRDRAFT_67250.
* Nicotinate D-ribonucleotide <=> Nicotinate. Nicotinate D-ribonucleotide + Diphosphate + ADP + Orthophosphate <=> Nicotinate + 5-Phospho-alpha-D-ribose 1-diphosphate + ATP + H2O + H+ (R01724, EC 6.3.4.21). Catalysed by nicotinate phosphoribosyltransferase: MYCGRDRAFT_71742.
* Nicotinate D-ribonucleotide <=> Deamino-NAD+. Deamino-NAD+ + H2O <=> AMP + Nicotinate D-ribonucleotide (R03004, EC 3.6.1.22). Catalysed by NAD+ diphosphatase: MYCGRDRAFT_74463, MYCGRDRAFT_91959.
* Nicotinate D-ribonucleotide <=> Nicotinate D-ribonucleoside. Nicotinate D-ribonucleotide + H2O <=> Nicotinate D-ribonucleoside + Orthophosphate (R03346, EC 3.1.3.-). Catalysed by IMP and pyridine-specific 5'-nucleotidase: MYCGRDRAFT_56200; pyrimidine and pyridine-specific 5'-nucleotidase: MYCGRDRAFT_111064.
* Nicotinate D-ribonucleoside <=> Nicotinate. Nicotinate D-ribonucleoside + Orthophosphate <=> Nicotinate + alpha-D-Ribose 1-phosphate + H+ (R02295, EC 2.4.2.1). Catalysed by purine-nucleoside phosphorylase: MYCGRDRAFT_61450.
* Nicotinate D-ribonucleoside <=> Nicotinate. Nicotinate D-ribonucleoside + H2O <=> Nicotinate + D-Ribose (R10046, EC 3.2.2.3). Catalysed by uridine nucleosidase: MYCGRDRAFT_85716.
* Nicotinate D-ribonucleotide <=> Nicotinate D-ribonucleoside. Nicotinate D-ribonucleotide + ADP <=> Nicotinate D-ribonucleoside + ATP (R03347, EC 2.7.1.173). Catalysed by nicotinamide/nicotinate riboside kinase: MYCGRDRAFT_32378.
* NAD+ <=> NADP+. ATP + NAD+ <=> ADP + NADP+ (R00104, EC 2.7.1.23). Catalysed by NAD+ kinase: MYCGRDRAFT_36860, MYCGRDRAFT_66507.
* NAD+ <=> Nicotinamide. NAD+ + Histone N6-acetyl-L-lysine + H2O <=> Nicotinamide + Histone-L-lysine + O-Acetyl-ADP-ribose + H+ (R10633, EC 2.3.1.286). Catalysed by NAD-dependent protein deacetylase SIR2: MYCGRDRAFT_100618, MYCGRDRAFT_54552, MYCGRDRAFT_98741; NAD-dependent protein deacetylase/lipoamidase sirtuin 4: MYCGRDRAFT_34913; NAD-dependent protein deacetylase sirtuin 5: MYCGRDRAFT_42036.
* NAD+ <=> Nicotinamide. NAD+ + Protein N6-acetyl-L-lysine + H2O <=> Nicotinamide + Protein lysine + O-Acetyl-ADP-ribose + H+ (R10634, EC 2.3.1.286). Catalysed by NAD-dependent protein deacetylase SIR2: MYCGRDRAFT_100618, MYCGRDRAFT_54552, MYCGRDRAFT_98741; NAD-dependent protein deacetylase/lipoamidase sirtuin 4: MYCGRDRAFT_34913; NAD-dependent protein deacetylase sirtuin 5: MYCGRDRAFT_42036.
* NAD+ <=> NADP+. NADPH + NAD+ + H+ <=> NADP+ + NADH + H+ (R13176, EC 7.1.1.1). Catalysed by proton-translocating NAD(P)+ transhydrogenase: MYCGRDRAFT_95573.
* dGDP <=> dGTP. dGTP + Pyruvate <=> dGDP + Phosphoenolpyruvate (R01858, EC 2.7.1.40). Catalysed by pyruvate kinase: PYK1.
* dGDP <=> dGMP. ATP + dGMP <=> ADP + dGDP (R02090, EC 2.7.4.8). Catalysed by guanylate kinase: MYCGRDRAFT_50786.
* dCDP <=> dCMP. ATP + dCMP <=> ADP + dCDP (R01665, EC 2.7.4.14). Catalysed by UMP-CMP kinase: MYCGRDRAFT_117746.
* Links Enzyme N6-(lipoyl)lysine + 4-Methyl-2-oxopentanoate and [Dihydrolipoyllysine-residue (2-methylpropanoyl)transferase] S-(3-methylbutanoyl)dihydrolipoyllysine. 4-Methyl-2-oxopentanoate + Enzyme N6-(lipoyl)lysine <=> [Dihydrolipoyllysine-residue (2-methylpropanoyl)transferase] S-(3-methylbutanoyl)dihydrolipoyllysine + CO2 (R01702, EC 1.2.4.4). Catalysed by 2-oxoisovalerate dehydrogenase E1 component subunit alpha: MYCGRDRAFT_71347; 2-oxoisovalerate dehydrogenase E1 component subunit beta: MYCGRDRAFT_40235.
* Formate <=> CO2. Formate + NAD+ <=> H+ + CO2 + NADH (R00519, EC 1.17.1.9). Catalysed by formate dehydrogenase: MYCGRDRAFT_76530.
* Formate <=> Oxalate. Oxalate <=> Formate + CO2 (R00522, EC 4.1.1.2). Catalysed by oxalate decarboxylase: MYCGRDRAFT_41798, MYCGRDRAFT_71618.
* Oxalate <=> Oxalyl-CoA. ATP + Oxalate + CoA <=> AMP + Diphosphate + Oxalyl-CoA (R01558, EC 6.2.1.8). Catalysed by oxalate---CoA ligase: MYCGRDRAFT_77337.
* 4-Guanidinobutanamide <=> 4-Guanidinobutanoate. 4-Guanidinobutanamide + H2O <=> 4-Guanidinobutanoate + Ammonia (R03180, EC 3.5.1.4). Catalysed by amidase: MYCGRDRAFT_100958, MYCGRDRAFT_32867, MYCGRDRAFT_41422, MYCGRDRAFT_45386, MYCGRDRAFT_51638, MYCGRDRAFT_68240, MYCGRDRAFT_70271, MYCGRDRAFT_71143, MYCGRDRAFT_73819, MYCGRDRAFT_74561, MYCGRDRAFT_84797, MYCGRDRAFT_97358.
* D-Arginine <=> 5-Guanidino-2-oxopentanoate. D-Arginine + H2O + Oxygen <=> 5-Guanidino-2-oxopentanoate + Ammonia + Hydrogen peroxide (R02923, EC 1.4.3.3). Catalysed by D-amino-acid oxidase: MYCGRDRAFT_108629, MYCGRDRAFT_62699.
* Pyridoxal phosphate <=> Pyridoxamine phosphate. Pyridoxamine phosphate + H2O + Oxygen <=> Pyridoxal phosphate + Ammonia + Hydrogen peroxide (R00277, EC 1.4.3.5). Catalysed by pyridoxamine 5'-phosphate oxidase: MYCGRDRAFT_18217, MYCGRDRAFT_45640, MYCGRDRAFT_47531.
* Pyridoxamine phosphate <=> Pyridoxamine. ATP + Pyridoxamine <=> ADP + Pyridoxamine phosphate (R02493, EC 2.7.1.35). Catalysed by pyridoxine kinase: MYCGRDRAFT_58483.
* D-Gluconic acid <=> D-Glucono-1,5-lactone. D-Glucono-1,5-lactone + H2O <=> D-Gluconic acid (R01519, EC 3.1.1.17). Catalysed by gluconolactonase: MYCGRDRAFT_17006, MYCGRDRAFT_43806.
* D-Gluconic acid <=> 6-Phospho-D-gluconate. ATP + D-Gluconic acid <=> ADP + 6-Phospho-D-gluconate (R01737, EC 2.7.1.12). Catalysed by gluconokinase: MYCGRDRAFT_33813.
* 2-Dehydro-3-deoxy-D-gluconate <=> (4S)-4,6-Dihydroxy-2,5-dioxohexanoate. 2-Dehydro-3-deoxy-D-gluconate + NAD+ <=> (4S)-4,6-Dihydroxy-2,5-dioxohexanoate + NADH + H+ (R01542, EC 1.1.1.127). Catalysed by 2-dehydro-3-deoxy-D-gluconate 5-dehydrogenase: MYCGRDRAFT_101325, MYCGRDRAFT_33741.
* O-Phospho-L-serine <=> L-Cysteine. O-Phospho-L-serine + Hydrogen sulfide <=> L-Cysteine + Orthophosphate (R07274, EC 2.5.1.47). Catalysed by cysteine synthase: MYCGRDRAFT_72623, MYCGRDRAFT_75037.
* Thiamine <=> 5-(2-Hydroxyethyl)-4-methylthiazole + 4-Amino-5-hydroxymethyl-2-methylpyrimidine. Thiamine + H2O <=> 4-Amino-5-hydroxymethyl-2-methylpyrimidine + 5-(2-Hydroxyethyl)-4-methylthiazole + H+ (R02133, EC 3.5.99.2). Catalysed by hydroxymethylpyrimidine/phosphomethylpyrimidine kinase / thiaminase: MYCGRDRAFT_67878.
* 4-Amino-5-aminomethyl-2-methylpyrimidine <=> 4-Amino-5-hydroxymethyl-2-methylpyrimidine. 4-Amino-5-aminomethyl-2-methylpyrimidine + H2O <=> 4-Amino-5-hydroxymethyl-2-methylpyrimidine + Ammonia (R09993, EC 3.5.99.2, 3.5.99.-). Catalysed by hydroxymethylpyrimidine/phosphomethylpyrimidine kinase / thiaminase: MYCGRDRAFT_67878; thiamine phosphate phosphatase / amino-HMP aminohydrolase: MYCGRDRAFT_74145.
* Tryptamine <=> Indole-3-acetaldehyde. Tryptamine + H2O + Oxygen <=> Indole-3-acetaldehyde + Ammonia + Hydrogen peroxide (R02173, EC 1.4.3.4). Catalysed by monoamine oxidase: MYCGRDRAFT_48401, MYCGRDRAFT_88816.
* Androstenedione <=> 5alpha-Androstane-3,17-dione. 5alpha-Androstane-3,17-dione + NADP+ <=> Androstenedione + NADPH + H+ (R10242, EC 1.3.1.22). Catalysed by 3-oxo-5-alpha-steroid 4-dehydrogenase 3 / polyprenol reductase: MYCGRDRAFT_40170.
* Estrone <=> Estradiol-17beta. Estradiol-17beta + NAD+ <=> Estrone + NADH + H+ (R02352, EC 1.1.1.62). Catalysed by 17beta-estradiol 17-dehydrogenase / very-long-chain 3-oxoacyl-CoA reductase: MYCGRDRAFT_42395, MYCGRDRAFT_72043.
* Estriol <=> 16alpha-Hydroxyestrone. Estriol + NAD+ <=> 16alpha-Hydroxyestrone + NADH + H+ (R04681, EC 1.1.1.62). Catalysed by 17beta-estradiol 17-dehydrogenase / very-long-chain 3-oxoacyl-CoA reductase: MYCGRDRAFT_42395, MYCGRDRAFT_72043.
* Estriol <=> 16alpha-Hydroxyestrone. Estriol + NADP+ <=> 16alpha-Hydroxyestrone + NADPH + H+ (R04682, EC 1.1.1.62). Catalysed by 17beta-estradiol 17-dehydrogenase / very-long-chain 3-oxoacyl-CoA reductase: MYCGRDRAFT_42395, MYCGRDRAFT_72043.
* Estrone <=> Estradiol-17beta. Estradiol-17beta + NADP+ <=> Estrone + NADPH + H+ (R02353, EC 1.1.1.62). Catalysed by 17beta-estradiol 17-dehydrogenase / very-long-chain 3-oxoacyl-CoA reductase: MYCGRDRAFT_42395, MYCGRDRAFT_72043.
* dTMP <=> dTDP. dTDP + H2O <=> dTMP + Orthophosphate (R02092, EC 3.6.1.5). Catalysed by Golgi apyrase: MYCGRDRAFT_101192.
* dTDP <=> dTTP. dTTP + H2O <=> dTDP + Orthophosphate (R02095, EC 3.6.1.5). Catalysed by Golgi apyrase: MYCGRDRAFT_101192.
* dTTP <=> dTMP. dTTP + H2O <=> dTMP + Diphosphate (R11323, EC 3.6.1.-). Catalysed by nucleoside triphosphate pyrophosphatase: MYCGRDRAFT_65477.
* Thymidine <=> dTMP. dTMP + H2O <=> Thymidine + Orthophosphate (R01569, EC 3.1.3.89). Catalysed by 5'-deoxynucleotidase: MYCGRDRAFT_51582, MYCGRDRAFT_93463.
* 8-Amino-7-oxononanoate <=> 7,8-Diaminononanoate. Spermidine + 8-Amino-7-oxononanoate <=> N-(3-Aminopropyl)-4-aminobutanal + 7,8-Diaminononanoate (R13517, EC 2.6.1.127). Catalysed by bifunctional dethiobiotin synthetase / spermidine---8-amino-7-oxononanoate transaminase: MYCGRDRAFT_111308.
* 7,8-Diaminononanoate <=> 8-Amino-7-(carboxyamino)nonanoate. 7,8-Diaminononanoate + CO2 <=> 8-Amino-7-(carboxyamino)nonanoate (R12933, EC 6.3.3.3). Catalysed by bifunctional dethiobiotin synthetase / spermidine---8-amino-7-oxononanoate transaminase: MYCGRDRAFT_111308.
* Biotin <=> Biotinyl-5'-AMP. ATP + Biotin <=> Diphosphate + Biotinyl-5'-AMP (R01074, EC 6.3.4.10, 6.3.4.11, 6.3.4.15, 6.3.4.9). Catalysed by biotin---protein ligase: MYCGRDRAFT_67807.
* Biotinyl-5'-AMP <=> Holo-[carboxylase]. Biotinyl-5'-AMP + Apo-[carboxylase] <=> AMP + Holo-[carboxylase] (R05145, EC 6.3.4.10, 6.3.4.11, 6.3.4.15, 6.3.4.9). Catalysed by biotin---protein ligase: MYCGRDRAFT_67807.
* (S)-Ureidoglycolate <=> Urea. (S)-Ureidoglycolate <=> Glyoxylate + Urea (R00776, EC 4.3.2.3). Catalysed by ureidoglycolate lyase: MYCGRDRAFT_111234.
* Urea <=> HCO3-. Urea + 2 H2O <=> HCO3- + 2 Ammonia (R13420, EC 3.5.1.5). Catalysed by urease: MYCGRDRAFT_85598.
* HCO3- <=> CO2. HCO3- + H+ <=> CO2 + H2O (R10092, EC 4.2.1.1). Catalysed by carbonic anhydrase: MYCGRDRAFT_34525, MYCGRDRAFT_70246; carbonic anhydrase: MYCGRDRAFT_17474, MYCGRDRAFT_40317.
* Starch <=> alpha-D-Glucose. Starch + H2O <=> D-Glucose + Starch (R01790, EC 3.2.1.3). Catalysed by glucoamylase: MgSGA1.
* Starch <=> Dextrin. Starch <=> Dextrin + Maltose (R02112, EC 3.2.1.1). Catalysed by alpha-amylase: MgAMY5 (MYCGRDRAFT_23406), MgAMY4 (MYCGRDRAFT_65440), MgAMY2 (MYCGRDRAFT_69907), MgAMY3 (MYCGRDRAFT_86748), MgAMY7 (MYCGRDRAFT_98958).
* Maltodextrin <=> Maltose. Maltodextrin + H2O <=> Maltose (R11262, EC 3.2.1.1). Catalysed by alpha-amylase: MgAMY5, MgAMY4, MgAMY2, MgAMY3, MgAMY7.
* Maltose <=> D-Glucose. Maltose + H2O <=> 2 D-Glucose (R00028, EC 3.2.1.20). Catalysed by alpha-glucosidase: MgAGL5, MgAGL6, MgAGL7.
* 6-Pyruvoyltetrahydropterin <=> 6-Lactoyl-5,6,7,8-tetrahydropterin. 6-Lactoyl-5,6,7,8-tetrahydropterin + NADP+ <=> 6-Pyruvoyltetrahydropterin + NADPH + H+ (R04285, EC 1.1.1.184). Catalysed by carbonyl reductase 1: MYCGRDRAFT_36990.
* 7,8-Dihydrobiopterin <=> Sepiapterin. 7,8-Dihydrobiopterin + NADP+ <=> Sepiapterin + NADPH + H+ (R02975, EC 1.1.1.184). Catalysed by carbonyl reductase 1: MYCGRDRAFT_36990.
* 4a-Hydroxytetrahydrobiopterin <=> Dihydrobiopterin. 4a-Hydroxytetrahydrobiopterin <=> Dihydrobiopterin + H2O (R04734, EC 4.2.1.96). Catalysed by 4a-hydroxytetrahydrobiopterin dehydratase: MYCGRDRAFT_69353.
* Tetrahydrobiopterin <=> 7,8-Dihydrobiopterin. Tetrahydrobiopterin + NADP+ <=> 7,8-Dihydrobiopterin + NADPH + H+ (R11765, EC 1.5.1.3). Catalysed by dihydrofolate reductase: MYCGRDRAFT_85170.
* Naringenin <=> Naringenin 7-O-beta-D-glucoside. Naringenin 7-O-beta-D-glucoside + H2O <=> Naringenin + beta-D-Glucose (R13081, EC 3.2.1.21). Catalysed by beta-glucosidase: MgBLGl7, MgBGL10, MgBGL9, MgBGL11, MgBGL12, MgBGL4, MgBGL6, BTG, MgBGL2, MgBGL13, MgBGL1, MgBgl8.
* Tyramine <=> 4-Hydroxyphenylacetaldehyde. Tyramine + H2O + Oxygen <=> 4-Hydroxyphenylacetaldehyde + Ammonia + Hydrogen peroxide (R02382, EC 1.4.3.21, 1.4.3.4). Catalysed by monoamine oxidase: MYCGRDRAFT_48401, MYCGRDRAFT_88816; primary-amine oxidase: MYCGRDRAFT_100462, MYCGRDRAFT_100872, MYCGRDRAFT_73347.
* Very-long-chain acyl-CoA <=> Very-long-chain trans-2,3-dehydroacyl-CoA. Very-long-chain acyl-CoA + NADP+ <=> Very-long-chain trans-2,3-dehydroacyl-CoA + NADPH + H+ (R10828, EC 1.3.1.93). Catalysed by very-long-chain enoyl-CoA reductase: MYCGRDRAFT_98769.
* 1,3-Diaminopropane <=> 3-Aminopropanal. 1,3-Diaminopropane + Oxygen + H2O <=> 3-Aminopropanal + Ammonia + Hydrogen peroxide (R03139, EC 1.4.3.21). Catalysed by primary-amine oxidase: MYCGRDRAFT_100462, MYCGRDRAFT_100872, MYCGRDRAFT_73347.
* (S)-4-Hydroxymandelonitrile <=> Dhurrin. Dhurrin + H2O <=> (S)-4-Hydroxymandelonitrile + beta-D-Glucose (R10035, EC 3.2.1.21). Catalysed by beta-glucosidase: MgBGL3; beta-glucosidase: MgBLGl7, MgBGL10, MgBGL9, MgBGL11, MgBGL12, MgBGL4, MgBGL6, BTG, MgBGL2, MgBGL13, MgBGL1, MgBgl8.
* Sphinganine <=> Sphinganine 1-phosphate. ATP + Sphinganine <=> ADP + Sphinganine 1-phosphate (R02976, EC 2.7.1.91). Catalysed by sphingosine kinase: MYCGRDRAFT_66426.
* Sphinganine 1-phosphate <=> Ethanolamine phosphate. Sphinganine 1-phosphate <=> Ethanolamine phosphate + Hexadecanal (R02464, EC 4.1.2.27). Catalysed by sphinganine-1-phosphate aldolase: MYCGRDRAFT_34547.
* Sphinganine <=> Dihydroceramide. Dihydroceramide + H2O <=> Fatty acid + Sphinganine (R06518, EC 3.5.1.23). Catalysed by dihydroceramidase: MYCGRDRAFT_34998, MYCGRDRAFT_66898, MYCGRDRAFT_95988; neutral ceramidase: MYCGRDRAFT_65151.
* Dihydroceramide <=> Phytoceramide. Dihydroceramide + 2 Ferrocytochrome b5 + Oxygen + 2 H+ <=> Phytoceramide + 2 Ferricytochrome b5 + H2O (R06526, EC 1.14.18.5). Catalysed by sphinganine C4-monooxygenase: MYCGRDRAFT_99123.
* Sphinganine <=> Sphinganine 1-phosphate. Sphinganine 1-phosphate + H2O <=> Sphinganine + Orthophosphate (R06520, EC 3.1.3.4, 3.1.3.-). Catalysed by dihydrosphingosine 1-phosphate phosphatase: MYCGRDRAFT_62752.
* Sphinganine <=> Phytosphingosine. Sphinganine + 2 Ferrocytochrome b5 + Oxygen + 2 H+ <=> Phytosphingosine + 2 Ferricytochrome b5 + H2O (R06525, EC 1.14.18.5). Catalysed by sphinganine C4-monooxygenase: MYCGRDRAFT_99123.
* Phytosphingosine <=> Phytoceramide. C26-CoA + Phytosphingosine <=> CoA + Phytoceramide (R06527, EC 2.3.1.297). Catalysed by very-long-chain ceramide synthase: MYCGRDRAFT_108882, MYCGRDRAFT_87833.
* Phytosphingosine <=> Phytoceramide. Phytoceramide + H2O <=> Fatty acid + Phytosphingosine (R06528, EC 3.5.1.23). Catalysed by neutral ceramidase: MYCGRDRAFT_65151.
* N-Acylsphingosine <=> Sphingomyelin. Sphingomyelin + H2O <=> N-Acylsphingosine + Choline phosphate (R02541, EC 3.1.4.12). Catalysed by sphingomyelin phosphodiesterase 2: MYCGRDRAFT_100575.
* Formaldehyde <=> S-(Hydroxymethyl)glutathione. Glutathione + Formaldehyde <=> S-(Hydroxymethyl)glutathione (R06982, EC 4.4.1.22). Catalysed by S-(hydroxymethyl)glutathione synthase: MYCGRDRAFT_87443.
* S-(Hydroxymethyl)glutathione <=> S-Formylglutathione. S-(Hydroxymethyl)glutathione + NAD+ <=> S-Formylglutathione + NADH + H+ (R06983, EC 1.1.1.284). Catalysed by S-(hydroxymethyl)glutathione dehydrogenase / alcohol dehydrogenase: MYCGRDRAFT_54449.
* S-Formylglutathione <=> Formate. S-Formylglutathione + H2O <=> Formate + Glutathione (R00527, EC 3.1.2.12). Catalysed by S-formylglutathione hydrolase: MYCGRDRAFT_107202.
* Molybdoenzyme molybdenum cofactor <=> Thio-molybdenum cofactor. Molybdoenzyme molybdenum cofactor + L-Cysteine + Reduced acceptor + H+ <=> Thio-molybdenum cofactor + L-Alanine + H2O + Acceptor (R11583, EC 2.8.1.9). Catalysed by molybdenum cofactor sulfurtransferase: MYCGRDRAFT_58203, MYCGRDRAFT_74083, MYCGRDRAFT_76893.
* Dopamine <=> 3,4-Dihydroxyphenylacetaldehyde. Dopamine + H2O + Oxygen <=> 3,4-Dihydroxyphenylacetaldehyde + Ammonia + Hydrogen peroxide (R04300, EC 1.4.3.21, 1.4.3.4). Catalysed by monoamine oxidase: MYCGRDRAFT_48401, MYCGRDRAFT_88816; primary-amine oxidase: MYCGRDRAFT_100462, MYCGRDRAFT_100872, MYCGRDRAFT_73347.
* Dopamine <=> 3-Methoxytyramine. S-Adenosyl-L-methionine + Dopamine <=> S-Adenosyl-L-homocysteine + 3-Methoxytyramine (R04301, EC 2.1.1.6). Catalysed by catechol O-methyltransferase: MYCGRDRAFT_73993.
* 3-Methoxytyramine <=> 3-Methoxy-4-hydroxyphenylacetaldehyde. 3-Methoxytyramine + H2O + Oxygen <=> 3-Methoxy-4-hydroxyphenylacetaldehyde + Hydrogen peroxide + Ammonia (R04890, EC 1.4.3.4). Catalysed by monoamine oxidase: MYCGRDRAFT_48401, MYCGRDRAFT_88816.
* Homovanillate <=> 3,4-Dihydroxyphenylacetate. S-Adenosyl-L-methionine + 3,4-Dihydroxyphenylacetate <=> S-Adenosyl-L-homocysteine + Homovanillate (R03304, EC 2.1.1.6). Catalysed by catechol O-methyltransferase: MYCGRDRAFT_73993.
* 5-Oxoproline <=> L-Glutamate. ATP + 5-Oxoproline + 2 H2O <=> ADP + Orthophosphate + L-Glutamate (R00251, EC 3.5.2.9). Catalysed by 5-oxoprolinase (ATP-hydrolysing): MYCGRDRAFT_73114.
* Propanoate <=> Propanoyl-CoA. ATP + Propanoate + CoA <=> AMP + Diphosphate + Propanoyl-CoA (R00925, EC 6.2.1.1, 6.2.1.17). Catalysed by acetyl-CoA synthetase: ACS; propionyl-CoA synthetase: MYCGRDRAFT_100498, MYCGRDRAFT_37219.
* Propanoate <=> Propanoyl phosphate. ATP + Propanoate <=> ADP + Propanoyl phosphate (R01353, EC 2.7.2.1). Catalysed by acetate kinase: MYCGRDRAFT_39578.
* D-Tagatose 6-phosphate <=> D-Tagatose 1,6-bisphosphate. D-Tagatose 6-phosphate + ATP <=> D-Tagatose 1,6-bisphosphate + ADP (R03236, EC 2.7.1.11). Catalysed by 6-phosphofructokinase 1: PFK.
* D-Tagatose 6-phosphate <=> D-Tagatose 1,6-bisphosphate. CTP + D-Tagatose 6-phosphate <=> CDP + D-Tagatose 1,6-bisphosphate (R03237, EC 2.7.1.11). Catalysed by 6-phosphofructokinase 1: PFK.
* D-Tagatose 6-phosphate <=> D-Tagatose 1,6-bisphosphate. UTP + D-Tagatose 6-phosphate <=> UDP + D-Tagatose 1,6-bisphosphate (R03238, EC 2.7.1.11). Catalysed by 6-phosphofructokinase 1: PFK.
* D-Tagatose 6-phosphate <=> D-Tagatose 1,6-bisphosphate. ITP + D-Tagatose 6-phosphate <=> IDP + D-Tagatose 1,6-bisphosphate (R03239, EC 2.7.1.11). Catalysed by 6-phosphofructokinase 1: PFK.
* myo-Inositol 4-phosphate <=> myo-Inositol. myo-Inositol 4-phosphate + H2O <=> myo-Inositol + Orthophosphate (R01186, EC 3.1.3.25). Catalysed by myo-inositol-1(or 4)-monophosphatase: MYCGRDRAFT_38706, MYCGRDRAFT_42182, qa-x.
* D-myo-Inositol 1,4,5-trisphosphate <=> 1D-myo-Inositol 1,4,5,6-tetrakisphosphate. ATP + D-myo-Inositol 1,4,5-trisphosphate <=> ADP + 1D-myo-Inositol 1,4,5,6-tetrakisphosphate (R05800, EC 2.7.1.151). Catalysed by inositol-polyphosphate multikinase: MYCGRDRAFT_47390.
* 1D-myo-Inositol 1,4,5,6-tetrakisphosphate <=> 1D-myo-Inositol 1,3,4,5,6-pentakisphosphate. ATP + 1D-myo-Inositol 1,4,5,6-tetrakisphosphate <=> ADP + 1D-myo-Inositol 1,3,4,5,6-pentakisphosphate (R05801, EC 2.7.1.151). Catalysed by inositol-polyphosphate multikinase: MYCGRDRAFT_47390.
* Glycerone <=> Glycerol. Glycerol + NADP+ <=> Glycerone + NADPH + H+ (R01039, EC 1.1.1.156). Catalysed by glycerol 2-dehydrogenase (NADP+): MYCGRDRAFT_98587.
* 4-Aminobutyraldehyde <=> 4-Aminobutanoate. 4-Aminobutyraldehyde + NADP+ + H2O <=> 4-Aminobutanoate + NADPH + H+ (R01986, EC 1.2.1.3). Catalysed by aldehyde dehydrogenase (NAD+): ALD1, MYCGRDRAFT_109704, ALD2, MYCGRDRAFT_41337, ALD3.
* 4-Aminobutyraldehyde <=> 4-Aminobutanoate. 4-Aminobutyraldehyde + NAD+ + H2O <=> 4-Aminobutanoate + NADH + H+ (R02549, EC 1.2.1.3). Catalysed by aldehyde dehydrogenase (NAD+): ALD1, MYCGRDRAFT_109704, ALD2, MYCGRDRAFT_41337, ALD3.
* N-Methylputrescine <=> 1-Methylpyrrolinium. N-Methylputrescine + Oxygen + H+ <=> 1-Methylpyrrolinium + Hydrogen peroxide + Ammonia (R04027, EC 1.4.3.21). Catalysed by primary-amine oxidase: MYCGRDRAFT_100462, MYCGRDRAFT_100872, MYCGRDRAFT_73347.
* Spermidine <=> 1,3-Diaminopropane + 4-Aminobutyraldehyde. Spermidine + Oxygen + H2O <=> 1,3-Diaminopropane + 4-Aminobutyraldehyde + Hydrogen peroxide (R01914, EC 1.5.3.14). Catalysed by polyamine oxidase: MYCGRDRAFT_90917.
* Spermidine <=> Putrescine. Spermidine + Oxygen + H2O <=> Putrescine + 3-Aminopropanal + Hydrogen peroxide (R09077, EC 1.5.3.17). Catalysed by polyamine oxidase: MYCGRDRAFT_110027.
* 5-Hydroxy-L-tryptophan <=> 5-Hydroxy-N-formylkynurenine. 5-Hydroxy-L-tryptophan + Oxygen <=> 5-Hydroxy-N-formylkynurenine (R02702, EC 1.13.11.52). Catalysed by indoleamine 2,3-dioxygenase: MYCGRDRAFT_52885, MYCGRDRAFT_73635, MYCGRDRAFT_75056.
* 5-Hydroxy-N-formylkynurenine <=> 5-Hydroxykynurenine. 5-Hydroxy-N-formylkynurenine + H2O <=> 5-Hydroxykynurenine + Formate (R04911, EC 3.5.1.9). Catalysed by kynurenine formamidase: MYCGRDRAFT_66919.
* L-Noradrenaline <=> 3,4-Dihydroxymandelaldehyde. L-Noradrenaline + H2O + Oxygen <=> 3,4-Dihydroxymandelaldehyde + Ammonia + Hydrogen peroxide (R02532, EC 1.4.3.4). Catalysed by monoamine oxidase: MYCGRDRAFT_48401, MYCGRDRAFT_88816.
* 3,4-Dihydroxymandelaldehyde <=> L-Adrenaline. L-Adrenaline + H2O + Oxygen <=> 3,4-Dihydroxymandelaldehyde + Methylamine + Hydrogen peroxide (R02919, EC 1.4.3.4). Catalysed by monoamine oxidase: MYCGRDRAFT_48401, MYCGRDRAFT_88816.
* L-Adrenaline <=> L-Metanephrine. S-Adenosyl-L-methionine + L-Adrenaline <=> S-Adenosyl-L-homocysteine + L-Metanephrine (R02920, EC 2.1.1.6). Catalysed by catechol O-methyltransferase: MYCGRDRAFT_73993.
* L-Metanephrine <=> 3-Methoxy-4-hydroxyphenylglycolaldehyde. L-Metanephrine + H2O + Oxygen <=> 3-Methoxy-4-hydroxyphenylglycolaldehyde + Hydrogen peroxide + Methylamine (R04894, EC 1.4.3.4). Catalysed by monoamine oxidase: MYCGRDRAFT_48401, MYCGRDRAFT_88816.
* 3,4-Dihydroxymandelaldehyde <=> 3,4-Dihydroxyphenylethyleneglycol. 3,4-Dihydroxyphenylethyleneglycol + NAD+ <=> 3,4-Dihydroxymandelaldehyde + NADH + H+ (R04880, EC 1.1.1.1). Catalysed by S-(hydroxymethyl)glutathione dehydrogenase / alcohol dehydrogenase: MYCGRDRAFT_54449; alcohol dehydrogenase, propanol-preferring: MYCGRDRAFT_101210, MYCGRDRAFT_102841, MYCGRDRAFT_16721, MYCGRDRAFT_60749, MYCGRDRAFT_67342, MYCGRDRAFT_71659.
* 3,4-Dihydroxyphenylethyleneglycol <=> 3-Methoxy-4-hydroxyphenylethyleneglycol. S-Adenosyl-L-methionine + 3,4-Dihydroxyphenylethyleneglycol <=> S-Adenosyl-L-homocysteine + 3-Methoxy-4-hydroxyphenylethyleneglycol (R04881, EC 2.1.1.6). Catalysed by catechol O-methyltransferase: MYCGRDRAFT_73993.
* 3,4-Dihydroxymandelate <=> 3-Methoxy-4-hydroxymandelate. S-Adenosyl-L-methionine + 3,4-Dihydroxymandelate <=> S-Adenosyl-L-homocysteine + 3-Methoxy-4-hydroxymandelate (R04887, EC 2.1.1.6). Catalysed by catechol O-methyltransferase: MYCGRDRAFT_73993.
* L-Noradrenaline <=> L-Normetanephrine. S-Adenosyl-L-methionine + L-Noradrenaline <=> S-Adenosyl-L-homocysteine + L-Normetanephrine (R02534, EC 2.1.1.6). Catalysed by catechol O-methyltransferase: MYCGRDRAFT_73993.
* L-Normetanephrine <=> 3-Methoxy-4-hydroxyphenylglycolaldehyde. L-Normetanephrine + H2O + Oxygen <=> 3-Methoxy-4-hydroxyphenylglycolaldehyde + Ammonia + Hydrogen peroxide (R04893, EC 1.4.3.4). Catalysed by monoamine oxidase: MYCGRDRAFT_48401, MYCGRDRAFT_88816.
* Creatinine <=> N-Methylhydantoin. Creatinine + H2O <=> N-Methylhydantoin + Ammonia (R02922, EC 3.5.4.21). Catalysed by cytosine/creatinine deaminase: MYCGRDRAFT_85889.
* L-Glutamate 5-semialdehyde <=> L-Glutamate. L-Glutamate 5-semialdehyde + NAD+ + H2O <=> L-Glutamate + NADH + H+ (R00245, EC 1.2.1.88). Catalysed by 1-pyrroline-5-carboxylate dehydrogenase: MYCGRDRAFT_67317.
* 3'-Phosphoadenylyl sulfate <=> Adenylyl sulfate. 3'-Phosphoadenylyl sulfate + H2O <=> Adenylyl sulfate + Orthophosphate (R00508, EC 3.1.3.7). Catalysed by 3'(2'), 5'-bisphosphate nucleotidase: MYCGRDRAFT_65799.
* D-Galactose <=> D-Galactonate. D-Galactose + Oxygen + H2O <=> D-Galactonate + Hydrogen peroxide (R01098, EC 1.1.3.9). Catalysed by galactose oxidase: MYCGRDRAFT_12051.
* Arabinan <=> L-Arabinose. Arabinan + H2O <=> Arabinan + L-Arabinose (R01762, EC 3.2.1.55). Catalysed by alpha-L-arabinofuranosidase: ABFa (MYCGRDRAFT_111130), MgABFA2 (MYCGRDRAFT_40215), MYCGRDRAFT_71466; non-reducing end alpha-L-arabinofuranosidase: MgABFB2 (MYCGRDRAFT_70396).
* Lactose <=> alpha-D-Glucose + D-Galactose. Lactose + H2O <=> alpha-D-Glucose + D-Galactose (R01678, EC 3.2.1.23). Catalysed by beta-galactosidase: MYCGRDRAFT_51250, MgLAC2 (MYCGRDRAFT_68586), MgLAC4 (MYCGRDRAFT_86272).
* UDP-alpha-D-galactose <=> alpha-D-Galactosyl-(1->3)-1D-myo-inositol. UDP-alpha-D-galactose + myo-Inositol <=> UDP + alpha-D-Galactosyl-(1->3)-1D-myo-inositol (R01192, EC 2.4.1.123). Catalysed by inositol 3-alpha-galactosyltransferase: MYCGRDRAFT_38713, MYCGRDRAFT_54237.
* Raffinose <=> Sucrose. Raffinose + H2O <=> D-Galactose + Sucrose (R01103, EC 3.2.1.22). Catalysed by alpha-galactosidase: MgMEL1 (MYCGRDRAFT_107208), GHY (MYCGRDRAFT_110289).
* Raffinose <=> Melibiose. Raffinose + H2O <=> Melibiose + D-Fructose (R02410, EC 3.2.1.26). Catalysed by beta-fructofuranosidase: MgSUC1, MYCGRDRAFT_41016, MgSUC3.
* Melibiose <=> D-Glucose. Melibiose + H2O <=> D-Galactose + D-Glucose (R01101, EC 3.2.1.22). Catalysed by alpha-galactosidase: MgMEL1, GHY.
* Stachyose <=> D-Gal alpha 1->6D-Gal alpha 1->6D-Glucose. Stachyose + H2O <=> D-Gal alpha 1->6D-Gal alpha 1->6D-Glucose + D-Fructose (R03635, EC 3.2.1.26). Catalysed by beta-fructofuranosidase: MgSUC1, MYCGRDRAFT_41016, MgSUC3.
* D-Gal alpha 1->6D-Gal alpha 1->6D-Glucose <=> D-Galactose. D-Gal alpha 1->6D-Gal alpha 1->6D-Glucose + H2O <=> D-Galactose + Melibiose (R05549, EC 3.2.1.22). Catalysed by alpha-galactosidase: MgMEL1, GHY.
* Raffinose <=> Stachyose. Stachyose + H2O <=> Raffinose + D-Galactose (R03634, EC 3.2.1.22). Catalysed by alpha-galactosidase: MgMEL1, GHY.

This pathway is Metabolic pathways - Zymoseptoria tritici.
KEGG pathway ztr01100
